23973 (SBRG/Pseudomonas_putida_GEMs): Glyoxylate Metabolism
Organism: an organism or community that the file does not name
4 reactions and 4 genes.
The model file names no subsystems; reactions are grouped by the subsystem or pathway that their identifiers have in BiGG, VMH, KEGG or MetaCyc, so a group may be only a fragment of its pathway.

reaction | equation | compartment | EC | gene rule | PMID
glyoxalate carboligase | 2 Glyoxylate + H+ => 2-Hydroxy-3-oxopropanoate + CO2 | cytosol | 4.1.1.47 | PP_4297 | -
glycerate kinase | ATP + (R)-Glycerate => 3-Phospho-D-glycerate + ADP + H+ | cytosol | 2.7.1.31 | PP_3178 | -
Glycolate dehydrogenase NAD | Glyoxylate + H+ + NADH => Glycolate + NAD+ | cytosol | 1.1.1.26, 1.1.1.29, 1.1.1.79 | PP_0762 | -
Glycolate dehydrogenase NADP | Glyoxylate + H+ + NADPH => Glycolate + NADP+ | cytosol | 1.1.1.26 | PP_4300 | -

Genes: PP_4297, PP_3178, PP_0762, PP_4300